One subsystem of Anabaena_sp__90_net_KBase_model (jackmeersman/ComputationalBiologyResearch), a genome-scale metabolic model of Anabaena sp. 90: 7 reactions and 8 genes.
The model file names no subsystems; reactions are grouped by the subsystem or pathway that their identifiers have in BiGG, VMH, KEGG or MetaCyc, so a group may be only a fragment of its pathway.

- ATP + CoA + Succinate <-> ADP + Phosphate + Succinyl-CoA in the cytosol_0. Succinate:CoA ligase (ADP-forming) (EC 6.2.1.5), encoded by (kb|g.26751.CDS.1076) and (kb|g.26751.CDS.1212).
- L-Malate <-> H2O + Fumarate in the cytosol_0. S malate hydro lyase fumarate forming (EC 4.2.1.2), encoded by kb|g.26751.CDS.251.
- NADP + Isocitrate <-> NADPH + H+ + Oxalosuccinate in the cytosol_0. Isocitrate:NADP+ oxidoreductase (decarboxylating) (EC 1.1.1.42), encoded by kb|g.26751.CDS.58.
- H+ + Oxalosuccinate -> CO2 + 2-Oxoglutarate in the cytosol_0. oxalosuccinate carboxy lyase 2 oxoglutarate forming (EC 1.1.1.42, 4.1.1.-), encoded by kb|g.26751.CDS.58.
- Isocitrate <-> H2O + cis-Aconitate in the cytosol_0. isocitrate hydro lyase cis aconitate forming (EC 4.2.1.3), encoded by kb|g.26751.CDS.4060.
- Citrate <-> H2O + cis-Aconitate in the cytosol_0. citrate hydro lyase cis aconitate forming (EC 4.2.1.3, 4.2.1.4), encoded by kb|g.26751.CDS.4060.
- H2O + Acetyl-CoA + Oxaloacetate -> CoA + H+ + Citrate in the cytosol_0. acetyl CoA oxaloacetate C acetyltransferase thioester hydrolysing (EC 2.3.3.1, 2.3.3.16, 2.3.3.3), encoded by ((kb|g.26751.CDS.2071)) or ((kb|g.26751.CDS.2022 or kb|g.26751.CDS.1938)).

Subsystem: Citrate cycle (TCA cycle)